Valine, leucine, and isoleucine metabolism in Salmonella enterica subsp enterica serovar Dublin str SL1438
Subsystem of AGORA2 Salmonella enterica subsp enterica serovar Dublin str SL1438, a genome-scale metabolic model of Salmonella enterica subsp enterica serovar Dublin str SL1438, version 2.01. It holds 34 reactions and 39 genes.

reaction | equation | compartment | EC | gene rule | PMID
acyl-CoA dehydrogenase (Isobutiryl-CoA) | 2 isobutyryl-CoA(4-) + O2 -> 2 2-Methylprop-2-enoyl-CoA + 2 Water | cytosol | 1.3.8.1 | SEEDSL_RS39055 | -
2-Methylpropanoyl-coa[c]:(acceptor) 2,3-oxidoreductase | Flavin adenine dinucleotide oxidized + isobutyryl-CoA(4-) <-> 2-Methylprop-2-enoyl-CoA + Flavin adenine dinucleotide reduced | cytosol | 1.3.8.1, 1.3.8.7, 1.3.99.12 | SEEDSL_RS28205 | -
(2S)-alpha-Leucine 2,3-aminomutase | L-leucine <-> (3R)-beta-Leucine | cytosol | - | SEEDSL_RS45150 | -
dihydroxy-acid dehydratase (2,3-dihydroxy-3-methylbutanoate) | (R)-2,3-Dihydroxy-3-methylbutanoate -> 3-methyl-2-oxobutanoate + Water | cytosol | 4.2.1.9 | 687915.3.1826.peg or 687915.3.4474.peg | -
3-methyl-2-oxobutanoate synthase | 3-Carboxy-3-hydroxy-4-methylpentanoate + Coenzyme A + proton <-> 3-methyl-2-oxobutanoate + Acetyl-CoA + Water | cytosol | 2.3.3.13, 4.1.3.12 | 687915.3.4702.peg | -
Valine Transaminase | 2-Oxoglutarate + L-valine <-> 3-methyl-2-oxobutanoate + L-glutamate | cytosol | 2.6.1.42, 2.6.1.6 | 687915.3.1827_18.peg | -
Valine-pyruvate aminotransferase, reversible | Pyruvate + L-valine <-> 3-methyl-2-oxobutanoate + L-alanine | cytosol | 2.6.1.66 | 687915.3.2709.peg | -
Isoleucine Transaminase | 2-Oxoglutarate + L-isoleucine <-> 3-methyl-2-oxopentanoate + L-glutamate | cytosol | 2.6.1.42 | 687915.3.1827_18.peg | -
2-oxoisovalerate dehydrogenase (acylating; 3-methyl-2-oxopentanoate) | 3-methyl-2-oxopentanoate + Coenzyme A + Nicotinamide adenine dinucleotide -> 2-methylbutanoyl-CoA(4-) + Carbon dioxide + Nicotinamide adenine dinucleotide - reduced | cytosol | 1.2.1.25 | - | -
(S)-2-methylbutanoyl-coa[c]:acceptor 2,3-oxidoreductase | 2-methylbutanoyl-CoA(4-) + Flavin adenine dinucleotide oxidized <-> 2-methylcrotonoyl-CoA(4-) + Flavin adenine dinucleotide reduced | cytosol | 1.3.8.1, 1.3.8.7, 1.3.99.12 | SEEDSL_RS28205 | -
(S)-2-methylbutanoyl-CoA:oxygen 2,3-oxidoreductase | 2 2-methylbutanoyl-CoA(4-) + O2 -> 2 2-methylcrotonoyl-CoA(4-) + 2 Water | cytosol | 1.3.8.1 | SEEDSL_RS39055 | -
Leucine Transaminase | 2-Oxoglutarate + L-leucine <-> 4-methyl-2-oxopentanoate + L-glutamate | cytosol | 2.6.1.42, 2.6.1.6, 2.6.1.67 | 687915.3.1827_18.peg | -
2-oxoisovalerate dehydrogenase (acylating; 4-methyl-2-oxopentaoate) | 4-methyl-2-oxopentanoate + Coenzyme A + Nicotinamide adenine dinucleotide <-> Carbon dioxide + Isovaleryl-CoA + Nicotinamide adenine dinucleotide - reduced | cytosol | 1.2.1.25 | - | -
3 hydroxyisobutyrate dehydrogenase | 3-hydroxy-2-methylpropanoate + Nicotinamide adenine dinucleotide -> 2-methyl-3-oxopropanoate + proton + Nicotinamide adenine dinucleotide - reduced | cytosol | 1.1.1.31 | WP_000206958.1 or (SEEDSL_RS44765 or SEEDSL_RS33515) or WP_000206958.1 | -
(2R,3S)-3-methylmalate:NAD+ oxidoreductase | D-erythro-3-Methylmalate + Nicotinamide adenine dinucleotide -> 2-Oxobutanoate + Carbon dioxide + Nicotinamide adenine dinucleotide - reduced | cytosol | - | 687915.3.4703.peg | -
(S)-2-Aceto-2-hydroxybutanoate pyruvate-lyase (carboxylating) | 2-Oxobutanoate + Hydroxy ethyl Thiamin diphosphate <-> (S)-2-Aceto-2-hydroxybutanoate + Thiamine diphosphate | cytosol | 2.2.1.6 | 687915.3.1828_7.peg or 687915.3.1829_6.peg or 687915.3.2749_6.peg or 687915.3.2750_7.peg or 687915.3.4699_7.peg or 687915.3.4700_6.peg | -
(S)-2-Aceto-2-hydroxybutanoate isomerase | (S)-2-Aceto-2-hydroxybutanoate <-> (R)-3-Hydroxy-3-methyl-2-oxopentanoate | cytosol | 1.1.1.86, 5.4.99.3 | (SEEDSL_RS33860 or WP_000024940.1) or (SEEDSL_RS33860 or WP_000024940.1) | -
(R)-2,3-Dihydroxy-3-methylpentanoate:NADP+ oxidoreductase | (R)-2,3-Dihydroxy-3-methylpentanoate + Nicotinamide adenine dinucleotide phosphate <-> (R)-3-Hydroxy-3-methyl-2-oxopentanoate + proton + Nicotinamide adenine dinucleotide phosphate - reduced | cytosol | 1.1.1.86 | (SEEDSL_RS33860 or WP_000024940.1) or (WP_000024940.1 or SEEDSL_RS33860) | -
ketol-acid reductoisomerase (2-Acetolactate) | (S)-2-Aceto-2-hydroxybutanoate + proton + Nicotinamide adenine dinucleotide phosphate - reduced <-> (R)-2,3-Dihydroxy-3-methylpentanoate + Nicotinamide adenine dinucleotide phosphate | cytosol | 1.1.1.86 | 687915.3.1821.peg | -
Dihydroxy-acid dehydratase (2,3-dihydroxy-3-methylpentanoate) | (R)-2,3-Dihydroxy-3-methylpentanoate -> 3-methyl-2-oxopentanoate + Water | cytosol | 4.2.1.9 | 687915.3.1826.peg or 687915.3.4474.peg | -
pyruvatethiamin diphosphate acetaldehydetransferase | proton + Pyruvate + Thiamine diphosphate -> Carbon dioxide + Hydroxy ethyl Thiamin diphosphate | cytosol | 2.2.1.6 | ((SEEDSL_RS33895 or SEEDSL_RS38010 or SEEDSL_RS47030 or WP_001563086.1) and (SEEDSL_RS33900 or SEEDSL_RS47035 or SEEDSL_RS38005)) or SEEDSL_RS46845 or WP_000168439.1 | -
2-Acetolactate pyruvate-lyase (carboxylating) | (S)-2-Acetolactate + Thiamine diphosphate <-> Hydroxy ethyl Thiamin diphosphate + Pyruvate | cytosol | 2.2.1.6 | 687915.3.1828_7.peg or 687915.3.1829_6.peg or 687915.3.2749_6.peg or 687915.3.2750_7.peg or 687915.3.4699_7.peg or 687915.3.4700_6.peg | -
acetolactate synthase | proton + 2 Pyruvate -> (S)-2-Acetolactate + Carbon dioxide | cytosol | 2.2.1.6 | WP_000168439.1 | -
(S)-2-Acetolactate isomerase | (S)-2-Acetolactate <-> 2-Oxo-3-hydroxyisovalerate | cytosol | 5.4.99.3, 1.1.1.86 | 687915.3.1821.peg | -
ketol-acid reductoisomerase (2,3-dihydroxy-3-methylbutanoate) | (R)-2,3-Dihydroxy-3-methylbutanoate + Nicotinamide adenine dinucleotide phosphate <-> 2-Oxo-3-hydroxyisovalerate + proton + Nicotinamide adenine dinucleotide phosphate - reduced | cytosol | 1.1.1.86 | 687915.3.1821.peg | -
ketol-acid reductoisomerase (2,3-dihydroxy-3-methylbutanoate) | (R)-2,3-Dihydroxy-3-methylbutanoate + Nicotinamide adenine dinucleotide phosphate <-> (S)-2-Acetolactate + proton + Nicotinamide adenine dinucleotide phosphate - reduced | cytosol | 1.1.1.86 | 687915.3.1821.peg | -
Lipoamide synthase | S-Acetyldihydrolipoamide + Thiamine diphosphate -> Hydroxy ethyl Thiamin diphosphate + lipoamide | cytosol | 1.2.4.1 | SEEDSL_RS46845 | -
3-isopropylmalate dehydrogenase (EC 1.1.1.85) | 3-Carboxy-2-hydroxy-4-methylpentanoate + Nicotinamide adenine dinucleotide <-> 3-Carboxy-4-methyl-2-oxopentanoate + proton + Nicotinamide adenine dinucleotide - reduced | cytosol | 1.1.1.85 | 687915.3.4703.peg | -
2-Oxo-4-methyl-3-carboxypentanoate decarboxylation | 3-Carboxy-4-methyl-2-oxopentanoate + proton -> 4-methyl-2-oxopentanoate + Carbon dioxide | cytosol | 1.1.1.85 | - | -
3-isopropylmalate dehydratase | 3-Carboxy-2-hydroxy-4-methylpentanoate <-> 2-Isopropylmaleate + Water | cytosol | 4.2.1.33 | 687915.3.2995_15.peg or 687915.3.2996_16.peg or 687915.3.4704_15.peg or 687915.3.4705_16.peg | -
2-isopropylmalate hydratase | 2-Isopropylmaleate + Water <-> 3-Carboxy-3-hydroxy-4-methylpentanoate | cytosol | 4.2.1.33 | 687915.3.2995_15.peg or 687915.3.2996_16.peg or 687915.3.4704_15.peg or 687915.3.4705_16.peg | -
2-Methylacetyl-CoA thiolase | 2-methylacetoacetyl-CoA(4-) + Coenzyme A -> Acetyl-CoA + Propanoyl-CoA | cytosol | 2.3.1.16 | SEEDSL_RS44760 or SEEDSL_RS33520 or WP_000438783.1 or WP_001248128.1 | -
(2R,3S)-2-methylmalyl-CoA hydro-lyase (2-methylfumaryl-CoA-forming) | L-erythro-3-Methylmalyl-CoA <-> Water + proton + Mesaconyl-CoA | cytosol | - | SEEDSL_RS33515 or SEEDSL_RS44765 | -
methylmalonate-semialdehyde dehydrogenase (propanol) | Coenzyme A + Nicotinamide adenine dinucleotide + Propanal -> proton + Nicotinamide adenine dinucleotide - reduced + Propanoyl-CoA | cytosol | 1.2.1.27 | SEEDSL_RS43410 | -

Genes: SEEDSL_RS33860, WP_000024940.1, SEEDSL_RS28205, 687915.3.4702.peg, 687915.3.1828_7.peg, 687915.3.1829_6.peg, 687915.3.2749_6.peg, 687915.3.2750_7.peg, 687915.3.4699_7.peg, 687915.3.4700_6.peg, WP_000168439.1, SEEDSL_RS33895, SEEDSL_RS38010, SEEDSL_RS47030, WP_001563086.1, SEEDSL_RS33900, SEEDSL_RS47035, SEEDSL_RS38005, SEEDSL_RS46845, SEEDSL_RS39055, 687915.3.1821.peg, SEEDSL_RS45150, 687915.3.1826.peg, 687915.3.4474.peg, WP_000206958.1, SEEDSL_RS44765, SEEDSL_RS33515, 687915.3.1827_18.peg, 687915.3.4703.peg, 687915.3.2995_15.peg, 687915.3.2996_16.peg, 687915.3.4704_15.peg, 687915.3.4705_16.peg, SEEDSL_RS44760, SEEDSL_RS33520, WP_000438783.1, WP_001248128.1, SEEDSL_RS43410, 687915.3.2709.peg